Pathway: Carbon metabolism - Aggregatibacter aphrophilus NJ8700
KEGG pathway aap01200
Organism: Aggregatibacter aphrophilus NJ8700 (Prokaryotes > Bacteria > other Gammaproteobacteria > Aggregatibacter)
Projected from a reference pathway through KEGG orthologs, so not all of it need apply to this organism.
Class: Pathway map

Pentose phosphate pathway (Pentose phosphate cycle) (module M00004, complete in this genome)
(1) beta-D-Glucose 6-phosphate => D-Glucono-1,5-lactone 6-phosphate. beta-D-Glucose 6-phosphate + NADP+ <=> D-Glucono-1,5-lactone 6-phosphate + NADPH + H+ (R02736, EC 1.1.1.363, 1.1.1.49). Catalysed by glucose-6-phosphate 1-dehydrogenase: NT05HA_2091. Alternatively: beta-D-Glucose 6-phosphate + NAD+ <=> D-Glucono-1,5-lactone 6-phosphate + NADH + H+ (R10907, EC 1.1.1.363). Catalysed by glucose-6-phosphate 1-dehydrogenase: NT05HA_2091.
(2) D-Glucono-1,5-lactone 6-phosphate => 6-Phospho-D-gluconate. D-Glucono-1,5-lactone 6-phosphate + H2O <=> 6-Phospho-D-gluconate (R02035, EC 3.1.1.31). Catalysed by 6-phosphogluconolactonase: NT05HA_2092.
(3) 6-Phospho-D-gluconate => D-Ribulose 5-phosphate. 6-Phospho-D-gluconate + NADP+ <=> D-Ribulose 5-phosphate + CO2 + NADPH + H+ (R01528, EC 1.1.1.44). Catalysed by 6-phosphogluconate dehydrogenase: NT05HA_2095. Alternatively: 6-Phospho-D-gluconate + NAD+ <=> D-Ribulose 5-phosphate + CO2 + NADH + H+ (R10221, EC 1.1.1.343). Catalysed by 6-phosphogluconate dehydrogenase: NT05HA_2095.
(4) D-Ribulose 5-phosphate <=> D-Xylulose 5-phosphate (R01529, EC 5.1.3.1). Catalysed by ribulose-phosphate 3-epimerase: NT05HA_1949.
(5) From the product of step 3: D-Ribulose 5-phosphate <=> D-Ribose 5-phosphate. D-Ribose 5-phosphate <=> D-Ribulose 5-phosphate (R01056, EC 5.3.1.6). Catalysed by ribose 5-phosphate isomerase A: NT05HA_2354.
(6) D-Ribose 5-phosphate + D-Xylulose 5-phosphate <=> Sedoheptulose 7-phosphate + D-Glyceraldehyde 3-phosphate. Sedoheptulose 7-phosphate + D-Glyceraldehyde 3-phosphate <=> D-Ribose 5-phosphate + D-Xylulose 5-phosphate (R01641, EC 2.2.1.1). Catalysed by transketolase: NT05HA_1122, NT05HA_1123, NT05HA_1937.
(7) Sedoheptulose 7-phosphate + D-Glyceraldehyde 3-phosphate <=> D-Erythrose 4-phosphate + D-Fructose 6-phosphate (R08575, EC 2.2.1.2). Catalysed by transaldolase: NT05HA_1936.
(8) D-Erythrose 4-phosphate + D-Xylulose 5-phosphate <=> D-Fructose 6-phosphate + D-Glyceraldehyde 3-phosphate. D-Fructose 6-phosphate + D-Glyceraldehyde 3-phosphate <=> D-Erythrose 4-phosphate + D-Xylulose 5-phosphate (R01067, EC 2.2.1.1). Catalysed by transketolase: NT05HA_1122, NT05HA_1123, NT05HA_1937.
(9) D-Fructose 6-phosphate <=> alpha-D-Glucose 6-phosphate. alpha-D-Glucose 6-phosphate <=> D-Fructose 6-phosphate (R13199, EC 5.3.1.9). Catalysed by glucose-6-phosphate isomerase: NT05HA_0682.
(10) alpha-D-Glucose 6-phosphate <=> beta-D-Glucose 6-phosphate (R02739, EC 5.3.1.9). Catalysed by glucose-6-phosphate isomerase: NT05HA_0682.

Glycolysis, core module involving three-carbon compounds (module M00002, complete in this genome)
(1) Glycerone phosphate <=> D-Glyceraldehyde 3-phosphate. D-Glyceraldehyde 3-phosphate <=> Glycerone phosphate (R01015, EC 5.3.1.1). Catalysed by triosephosphate isomerase (TIM): NT05HA_0090.
(2) D-Glyceraldehyde 3-phosphate <=> 3-Phospho-D-glyceroyl phosphate. D-Glyceraldehyde 3-phosphate + Orthophosphate + NAD+ <=> 3-Phospho-D-glyceroyl phosphate + NADH + H+ (R01061, EC 1.2.1.12). Catalysed by glyceraldehyde 3-phosphate dehydrogenase (phosphorylating): NT05HA_1425.
(3) 3-Phospho-D-glyceroyl phosphate <=> 3-Phospho-D-glycerate. ATP + 3-Phospho-D-glycerate <=> ADP + 3-Phospho-D-glyceroyl phosphate (R01512, EC 2.7.2.3). Catalysed by phosphoglycerate kinase: NT05HA_1724.
(4) 3-Phospho-D-glycerate <=> 2-Phospho-D-glycerate. 2-Phospho-D-glycerate <=> 3-Phospho-D-glycerate (R01518, EC 5.4.2.11). Catalysed by 2,3-bisphosphoglycerate-dependent phosphoglycerate mutase: NT05HA_2107.
(5) 2-Phospho-D-glycerate <=> Phosphoenolpyruvate. 2-Phospho-D-glycerate <=> Phosphoenolpyruvate + H2O (R00658, EC 4.2.1.11). Catalysed by enolase 1/2/3: NT05HA_1781.
(6) Phosphoenolpyruvate => Pyruvate. ATP + Pyruvate <=> ADP + Phosphoenolpyruvate (R00200, EC 2.7.1.40). Catalysed by pyruvate kinase: NT05HA_0829.

Citrate cycle, second carbon oxidation, 2-oxoglutarate => oxaloacetate (module M00011, complete in this genome)
(1) 2-Oxoglutarate + Enzyme N6-(lipoyl)lysine => [Dihydrolipoyllysine-residue succinyltransferase] S-succinyldihydrolipoyllysine. 2-Oxoglutarate + Thiamin diphosphate <=> 3-Carboxy-1-hydroxypropyl-ThPP + CO2 (R00621, EC 1.2.4.2). Catalysed by 2-oxoglutarate dehydrogenase E1 component: NT05HA_0437. Then: 3-Carboxy-1-hydroxypropyl-ThPP + Enzyme N6-(lipoyl)lysine <=> [Dihydrolipoyllysine-residue succinyltransferase] S-succinyldihydrolipoyllysine + Thiamin diphosphate (R03316, EC 1.2.4.2). Catalysed by 2-oxoglutarate dehydrogenase E1 component: NT05HA_0437. Alternatively: 2-Oxoglutarate + Enzyme N6-(lipoyl)lysine <=> [Dihydrolipoyllysine-residue succinyltransferase] S-succinyldihydrolipoyllysine + CO2 (R01700, EC 1.2.4.2). Catalysed by 2-oxoglutarate dehydrogenase E1 component: NT05HA_0437.
(2) [Dihydrolipoyllysine-residue succinyltransferase] S-succinyldihydrolipoyllysine => Succinyl-CoA + Enzyme N6-(dihydrolipoyl)lysine. Succinyl-CoA + Enzyme N6-(dihydrolipoyl)lysine <=> CoA + [Dihydrolipoyllysine-residue succinyltransferase] S-succinyldihydrolipoyllysine (R02570, EC 2.3.1.61). Catalysed by 2-oxoglutarate dehydrogenase E2 component (dihydrolipoamide succinyltransferase): NT05HA_0438.
(3) Enzyme N6-(dihydrolipoyl)lysine => Enzyme N6-(lipoyl)lysine. Enzyme N6-(dihydrolipoyl)lysine + NAD+ <=> Enzyme N6-(lipoyl)lysine + NADH + H+ (R07618, EC 1.8.1.4). Catalysed by dihydrolipoyl dehydrogenase: NT05HA_0658.
(4) Succinyl-CoA <=> Succinate. ATP + Succinate + CoA <=> ADP + Orthophosphate + Succinyl-CoA (R00405, EC 6.2.1.5). Catalysed by succinyl-CoA synthetase alpha subunit: NT05HA_0441; succinyl-CoA synthetase beta subunit: NT05HA_0440.
(5) Succinate <=> Fumarate. Quinone + Succinate <=> Hydroquinone + Fumarate (R02164, EC 1.3.5.1). Catalysed by succinate dehydrogenase flavoprotein subunit: NT05HA_1299; succinate dehydrogenase iron-sulfur subunit: NT05HA_1300; succinate dehydrogenase subunit C: NT05HA_1301; succinate dehydrogenase subunit D: NT05HA_1302.
(6) Fumarate <=> (S)-Malate. (S)-Malate <=> Fumarate + H2O (R01082, EC 4.2.1.2). Catalysed by fumarate hydratase, class II: NT05HA_1233.
(7) (S)-Malate <=> Oxaloacetate. (S)-Malate + NAD+ <=> Oxaloacetate + NADH + H+ (R00342, EC 1.1.1.37). Catalysed by malate dehydrogenase: NT05HA_1109.

Serine biosynthesis, glycerate-3P => serine (module M00020, complete in this genome)
(1) 3-Phospho-D-glycerate => 3-Phosphonooxypyruvate. 3-Phospho-D-glycerate + NAD+ <=> 3-Phosphonooxypyruvate + NADH + H+ (R01513, EC 1.1.1.95). Catalysed by D-3-phosphoglycerate dehydrogenase / 2-oxoglutarate reductase: NT05HA_2355.
(2) 3-Phosphonooxypyruvate => O-Phospho-L-serine. O-Phospho-L-serine + 2-Oxoglutarate <=> 3-Phosphonooxypyruvate + L-Glutamate (R04173, EC 2.6.1.52). Catalysed by phosphoserine aminotransferase: NT05HA_1254.
(3) O-Phospho-L-serine => L-Serine. O-Phospho-L-serine + H2O <=> L-Serine + Orthophosphate (R00582, EC 3.1.3.3). Catalysed by phosphoserine phosphatase: NT05HA_2341.

Cysteine biosynthesis, serine => cysteine (module M00021, complete in this genome)
(1) L-Serine => O-Acetyl-L-serine. L-Serine + Acetyl-CoA <=> O-Acetyl-L-serine + CoA (R00586, EC 2.3.1.30). Catalysed by serine O-acetyltransferase: NT05HA_1986.
(2) O-Acetyl-L-serine + Hydrogen sulfide => L-Cysteine. O-Acetyl-L-serine + Hydrogen sulfide <=> L-Cysteine + Acetate (R00897, EC 2.5.1.47). Catalysed by cysteine synthase: NT05HA_2334.

Phosphate acetyltransferase-acetate kinase pathway, acetyl-CoA => acetate (module M00579, complete in this genome)
(1) Acetyl-CoA <=> Acetyl phosphate. Acetyl-CoA + Orthophosphate <=> CoA + Acetyl phosphate (R00230, EC 2.3.1.8). Catalysed by phosphate acetyltransferase: NT05HA_0949.
(2) Acetyl phosphate <=> Acetate. ATP + Acetate <=> ADP + Acetyl phosphate (R00315, EC 2.7.2.1). Catalysed by acetate kinase: NT05HA_0948.

Reductive pentose phosphate cycle (Calvin cycle) (module M00165, partly present)
(1) CO2 + D-Ribulose 1,5-bisphosphate => 3-Phospho-D-glycerate. Reaction R00024. No gene is listed for this step.
(2) 3-Phospho-D-glycerate <=> 3-Phospho-D-glyceroyl phosphate. Reaction R01512 (NT05HA_1724), as in step 3 of module M00002.
(3) 3-Phospho-D-glyceroyl phosphate <=> D-Glyceraldehyde 3-phosphate. Reaction R01061 (NT05HA_1425), as in step 2 of module M00002.
(4) D-Glyceraldehyde 3-phosphate <=> Glycerone phosphate. Reaction R01015 (NT05HA_0090), as in step 1 of module M00002.
(5) D-Glyceraldehyde 3-phosphate + Glycerone phosphate <=> D-Fructose 1,6-bisphosphate. D-Fructose 1,6-bisphosphate <=> Glycerone phosphate + D-Glyceraldehyde 3-phosphate (R01068, EC 4.1.2.13). Catalysed by fructose-bisphosphate aldolase, class II: NT05HA_1725.
(6) D-Fructose 1,6-bisphosphate => D-Fructose 6-phosphate. D-Fructose 1,6-bisphosphate + H2O <=> D-Fructose 6-phosphate + Orthophosphate (R00762, EC 3.1.3.11). Catalysed by fructose-1,6-bisphosphatase II: NT05HA_1988; fructose-1,6-bisphosphatase I: NT05HA_1408.
(7) D-Fructose 6-phosphate + D-Glyceraldehyde 3-phosphate <=> D-Erythrose 4-phosphate + D-Xylulose 5-phosphate. Reaction R01067 (NT05HA_1122, NT05HA_1123, NT05HA_1937), as in step 8 of module M00004.
(8) D-Erythrose 4-phosphate + Glycerone phosphate => Sedoheptulose 1,7-bisphosphate. Sedoheptulose 1,7-bisphosphate <=> Glycerone phosphate + D-Erythrose 4-phosphate (R01829, EC 4.1.2.13). Catalysed by fructose-bisphosphate aldolase, class II: NT05HA_1725.
(9) From the product of step 7: D-Erythrose 4-phosphate + D-Fructose 6-phosphate <=> Sedoheptulose 7-phosphate + D-Glyceraldehyde 3-phosphate. Reaction R08575 (NT05HA_1936), as in step 7 of module M00004.
(10) From the product of step 8: Sedoheptulose 1,7-bisphosphate => Sedoheptulose 7-phosphate. Reaction R01845. No gene is listed for this step.
(11) Sedoheptulose 7-phosphate + D-Glyceraldehyde 3-phosphate <=> D-Ribose 5-phosphate + D-Xylulose 5-phosphate. Reaction R01641 (NT05HA_1122, NT05HA_1123, NT05HA_1937), as in step 6 of module M00004.
(12) D-Ribose 5-phosphate <=> D-Ribulose 5-phosphate. Reaction R01056 (NT05HA_2354), as in step 5 of module M00004.
(13) From the product of step 11: D-Xylulose 5-phosphate <=> D-Ribulose 5-phosphate. Reaction R01529 (NT05HA_1949), as in step 4 of module M00004.
(14) D-Ribulose 5-phosphate => D-Ribulose 1,5-bisphosphate. Reaction R01523. No gene is listed for this step.

Formaldehyde assimilation, serine pathway (module M00346, partly present)
(1) Glycine => L-Serine. 5,10-Methylenetetrahydrofolate + Glycine + H2O <=> Tetrahydrofolate + L-Serine (R00945, EC 2.1.2.1). Catalysed by glycine hydroxymethyltransferase: NT05HA_1325.
(2) L-Serine => Hydroxypyruvate. Reaction R00588. No gene is listed for this step.
(3) Hydroxypyruvate => D-Glycerate. D-Glycerate + NAD+ <=> Hydroxypyruvate + NADH + H+ (R01388, EC 1.1.1.29). Catalysed by glycerate dehydrogenase: NT05HA_0663.
(4) D-Glycerate => 2-Phospho-D-glycerate. Reaction R08572. No gene is listed for this step.
(5) 2-Phospho-D-glycerate <=> Phosphoenolpyruvate. Reaction R00658 (NT05HA_1781), as in step 5 of module M00002.
(6) Phosphoenolpyruvate => Oxaloacetate. Orthophosphate + Oxaloacetate <=> H2O + Phosphoenolpyruvate + CO2 (R00345, EC 4.1.1.31). Catalysed by phosphoenolpyruvate carboxylase: NT05HA_0902.
(7) Oxaloacetate <=> (S)-Malate. Reaction R00342 (NT05HA_1109), as in step 7 of module M00011.
(8) (S)-Malate => L-Malyl-CoA. Reaction R01256. No gene is listed for this step.
(9) L-Malyl-CoA <=> Glyoxylate. Reaction R00473. No gene is listed for this step.
(10) Glyoxylate => Glycine. Reaction R00588. No gene is listed for this step.

Further reactions
* Acetyl-CoA => Malonyl-CoA. ATP + Acetyl-CoA + HCO3- <=> ADP + Orthophosphate + Malonyl-CoA (R00742, EC 6.4.1.2). Catalysed by acetyl-CoA carboxylase, biotin carboxylase subunit: NT05HA_0095; acetyl-CoA carboxylase carboxyl transferase subunit alpha: NT05HA_0460; acetyl-CoA carboxylase carboxyl transferase subunit beta: NT05HA_0732; acetyl-CoA carboxylase biotin carboxyl carrier protein: NT05HA_0094.
* D-Fructose 6-phosphate => D-Fructose 1,6-bisphosphate. ATP + D-Fructose 6-phosphate <=> ADP + D-Fructose 1,6-bisphosphate (R00756, EC 2.7.1.11). Catalysed by 6-phosphofructokinase 1: NT05HA_0107.
* Glycine => Ammonia. Glycine + Tetrahydrofolate + NAD+ <=> 5,10-Methylenetetrahydrofolate + Ammonia + CO2 + NADH + H+ (R01221, EC 1.4.1.27). Catalysed by dihydrolipoyl dehydrogenase: NT05HA_0658.
* CO2 => Formate. CO2 + Hydrogen <=> Formate (R12754, EC 1.17.98.5). Catalysed by formate dehydrogenase (hydrogenase) / hydrogen-dependent carbon dioxide reductase: NT05HA_1150, NT05HA_1151.
* 10-Formyltetrahydrofolate => 5,10-Methenyltetrahydrofolate. 5,10-Methenyltetrahydrofolate + H2O <=> 10-Formyltetrahydrofolate + H+ (R01655, EC 3.5.4.9). Catalysed by methylenetetrahydrofolate dehydrogenase (NADP+) / methenyltetrahydrofolate cyclohydrolase: NT05HA_1689.
* 5,10-Methenyltetrahydrofolate => 5,10-Methylenetetrahydrofolate. 5,10-Methylenetetrahydrofolate + NADP+ <=> 5,10-Methenyltetrahydrofolate + NADPH (R01220, EC 1.5.1.5). Catalysed by methylenetetrahydrofolate dehydrogenase (NADP+) / methenyltetrahydrofolate cyclohydrolase: NT05HA_1689.
* 5,10-Methylenetetrahydrofolate => 5-Methyltetrahydrofolate. 5-Methyltetrahydrofolate + NAD+ <=> 5,10-Methylenetetrahydrofolate + NADH + H+ (R07168, EC 1.5.1.54). Catalysed by methylenetetrahydrofolate reductase (NADH): NT05HA_0300.
* 3-Oxopropanoate => Acetyl-CoA. 3-Oxopropanoate + CoA + NAD+ <=> Acetyl-CoA + CO2 + NADH + H+ (R00705, EC 1.2.1.18, 1.2.1.27). Catalysed by malonate-semialdehyde dehydrogenase (acetylating) / methylmalonate-semialdehyde dehydrogenase: NT05HA_1314.
* 3-Oxopropanoate => Acetyl-CoA. 3-Oxopropanoate + CoA + NADP+ <=> Acetyl-CoA + CO2 + NADPH + H+ (R00706, EC 1.2.1.18). Catalysed by malonate-semialdehyde dehydrogenase (acetylating) / methylmalonate-semialdehyde dehydrogenase: NT05HA_1314.
* 2-Dehydro-3-deoxy-6-phospho-D-gluconate <=> D-Glyceraldehyde 3-phosphate + Pyruvate (R05605, EC 4.1.2.14). Catalysed by 2-dehydro-3-deoxyphosphogluconate aldolase / (4S)-4-hydroxy-2-oxoglutarate aldolase: NT05HA_0021.
* Oxaloacetate => Phosphoenolpyruvate. ATP + Oxaloacetate <=> ADP + Phosphoenolpyruvate + CO2 (R00341, EC 4.1.1.49). Catalysed by phosphoenolpyruvate carboxykinase (ATP): NT05HA_1606.
* (S)-Malate <=> Pyruvate + CO2. (S)-Malate + NADP+ <=> Pyruvate + CO2 + NADPH + H+ (R00216, EC 1.1.1.40). Catalysed by malate dehydrogenase (oxaloacetate-decarboxylating)(NADP+): NT05HA_0023.
* Dihydrolipoylprotein => Lipoylprotein. Dihydrolipoylprotein + NAD+ <=> Lipoylprotein + NADH + H+ (R03815, EC 1.8.1.4). Catalysed by dihydrolipoyl dehydrogenase: NT05HA_0658.
* D-Ribose 5-phosphate <=> 5-Phospho-alpha-D-ribose 1-diphosphate. ATP + D-Ribose 5-phosphate <=> AMP + 5-Phospho-alpha-D-ribose 1-diphosphate (R01049, EC 2.7.6.1). Catalysed by ribose-phosphate pyrophosphokinase: NT05HA_0309.
* Pyruvate => Acetyl-CoA. Pyruvate + CoA + NAD+ <=> Acetyl-CoA + CO2 + NADH + H+ (R00209, EC 1.2.1.104). Catalysed by pyruvate dehydrogenase E1 component: NT05HA_0656; dihydrolipoyl dehydrogenase: NT05HA_0658; pyruvate dehydrogenase E2 component (dihydrolipoyllysine-residue acetyltransferase): NT05HA_0657.
* 2-Oxoglutarate => Succinyl-CoA. 2-Oxoglutarate + CoA + NAD+ <=> Succinyl-CoA + CO2 + NADH + H+ (R08549, EC 1.2.1.105). Catalysed by 2-oxoglutarate dehydrogenase E1 component: NT05HA_0437; dihydrolipoyl dehydrogenase: NT05HA_0658; 2-oxoglutarate dehydrogenase E2 component (dihydrolipoamide succinyltransferase): NT05HA_0438.
* alpha-D-Glucose 6-phosphate <=> beta-D-Fructose 6-phosphate (R02740, EC 5.3.1.9). Catalysed by glucose-6-phosphate isomerase: NT05HA_0682.
* L-Serine => Ammonia + Pyruvate. L-Serine <=> Pyruvate + Ammonia (R00220, EC 4.3.1.17, 4.3.1.19). Catalysed by L-serine dehydratase: NT05HA_2374; threonine dehydratase: NT05HA_1735.
* Ammonia => Carbamoyl phosphate. ATP + Ammonia + HCO3- <=> ADP + Carbamoyl phosphate + H2O (R00150, EC 2.7.2.2). Catalysed by carbamate kinase: NT05HA_2159.
* Formate => CO2. Formate + NAD+ <=> H+ + CO2 + NADH (R00519, EC 1.17.1.9). Catalysed by formate dehydrogenase major subunit: NT05HA_1092, NT05HA_1093; formate dehydrogenase iron-sulfur subunit: NT05HA_1094; formate dehydrogenase subunit gamma: NT05HA_1095.
* D-Gluconic acid => 6-Phospho-D-gluconate. ATP + D-Gluconic acid <=> ADP + 6-Phospho-D-gluconate (R01737, EC 2.7.1.12). Catalysed by gluconokinase: NT05HA_1088.

Modules complete in this genome
* Serine biosynthesis, glycerate-3P => serine (M00020)
* Cysteine biosynthesis, serine => cysteine (M00021)
* Citrate cycle, second carbon oxidation, 2-oxoglutarate => oxaloacetate (M00011)
* Glycolysis, core module involving three-carbon compounds (M00002)
* Pentose phosphate pathway (Pentose phosphate cycle) (M00004)
* PRPP biosynthesis, ribose-5P => PRPP (M00005)
* Pentose phosphate pathway, oxidative phase, glucose-6P => ribulose-5P (M00006)
* Pentose phosphate pathway, non-oxidative phase, fructose-6P => ribose-5P (M00007)
* Phosphate acetyltransferase-acetate kinase pathway, acetyl-CoA => acetate (M00579)
* CAM (Crassulacean acid metabolism), dark (M00168)
* Pyruvate oxidation, pyruvate => acetyl-CoA (M00307)
